A KEGG organism pathway
Organism: Chryseobacterium sp. T16E-39 (Prokaryotes > Bacteria > Bacteroidota > Chryseobacterium)
Projected from a reference pathway through KEGG orthologs, so not all of it need apply to this organism.

Reaction sequence 1:
(1) Pyruvate + Thiamin diphosphate => 2-(alpha-Hydroxyethyl)thiamine diphosphate. Pyruvate + Thiamin diphosphate <=> 2-(alpha-Hydroxyethyl)thiamine diphosphate + CO2 (R00014, EC 1.2.4.1). Catalysed by pyruvate dehydrogenase E1 component subunit alpha: pdhA (CEY12_02365); pyruvate dehydrogenase E1 component subunit beta: CEY12_10185.
(2) 2-(alpha-Hydroxyethyl)thiamine diphosphate + Enzyme N6-(lipoyl)lysine <=> [Dihydrolipoyllysine-residue acetyltransferase] S-acetyldihydrolipoyllysine + Thiamin diphosphate (R03270, EC 1.2.4.1). Catalysed by pyruvate dehydrogenase E1 component subunit alpha: pdhA; pyruvate dehydrogenase E1 component subunit beta: CEY12_10185.
(3) [Dihydrolipoyllysine-residue acetyltransferase] S-acetyldihydrolipoyllysine => Acetyl-CoA + Enzyme N6-(dihydrolipoyl)lysine. Acetyl-CoA + Enzyme N6-(dihydrolipoyl)lysine <=> CoA + [Dihydrolipoyllysine-residue acetyltransferase] S-acetyldihydrolipoyllysine (R02569, EC 2.3.1.12). Catalysed by pyruvate dehydrogenase E2 component (dihydrolipoyllysine-residue acetyltransferase): CEY12_02370.
* Alternative to steps 1-3: Pyruvate => Acetyl-CoA. Pyruvate + CoA + NAD+ <=> Acetyl-CoA + CO2 + NADH + H+ (R00209, EC 1.2.1.104). Catalysed by pyruvate dehydrogenase E1 component subunit alpha: pdhA; pyruvate dehydrogenase E1 component subunit beta: CEY12_10185; dihydrolipoyl dehydrogenase: lpdA (CEY12_00225), lpdA (CEY12_05370), lpdA (CEY12_07210); pyruvate dehydrogenase E2 component (dihydrolipoyllysine-residue acetyltransferase): CEY12_02370.
(4) Enzyme N6-(dihydrolipoyl)lysine <=> Enzyme N6-(lipoyl)lysine. Enzyme N6-(dihydrolipoyl)lysine + NAD+ <=> Enzyme N6-(lipoyl)lysine + NADH + H+ (R07618, EC 1.8.1.4). Catalysed by dihydrolipoyl dehydrogenase: lpdA.

Reaction sequence 2:
(1) Octanoyl-[acp] => [Lipoyl-carrier protein E2]-N6-octanoyl-L-lysine. Octanoyl-[acp] + Lipoyl-carrier protein E2 <=> [Lipoyl-carrier protein E2]-N6-octanoyl-L-lysine + Acyl-carrier protein (R12427, EC 2.3.1.181). Catalysed by lipoyl(octanoyl) transferase: CEY12_21825.
(2) [Lipoyl-carrier protein E2]-N6-octanoyl-L-lysine => Enzyme N6-(dihydrolipoyl)lysine. [Lipoyl-carrier protein E2]-N6-octanoyl-L-lysine + [Fe-S] cluster scaffold protein carrying a [4Fe-4S]2+ cluster + 2 S-Adenosyl-L-methionine + 2 Reduced [2Fe-2S] ferredoxin + 8 H+ <=> Enzyme N6-(dihydrolipoyl)lysine + [Fe-S] cluster scaffold protein + 2 Hydrogen sulfide + 4 Fe2+ + 2 L-Methionine + 2 5'-Deoxyadenosine + 2 Oxidized [2Fe-2S] ferredoxin (R12423, EC 2.8.1.8). Catalysed by lipoyl synthase: lipA (CEY12_20115).
(3) From the substrate of step 1: Octanoyl-[acp] => [Glycine cleavage system H]-N6-octanoyl-L-lysine. Octanoyl-[acp] + Glycine cleavage system H <=> [Glycine cleavage system H]-N6-octanoyl-L-lysine + Acyl-carrier protein (R12428, EC 2.3.1.181). Catalysed by lipoyl(octanoyl) transferase: CEY12_21825.
(4) [Glycine cleavage system H]-N6-octanoyl-L-lysine => Dihydrolipoylprotein. [Glycine cleavage system H]-N6-octanoyl-L-lysine + [Fe-S] cluster scaffold protein carrying a [4Fe-4S]2+ cluster + 2 S-Adenosyl-L-methionine + 2 Reduced [2Fe-2S] ferredoxin + 8 H+ <=> Dihydrolipoylprotein + [Fe-S] cluster scaffold protein + 2 Hydrogen sulfide + 4 Fe2+ + 2 L-Methionine + 2 5'-Deoxyadenosine + 2 Oxidized [2Fe-2S] ferredoxin (R12424, EC 2.8.1.8). Catalysed by lipoyl synthase: lipA.

Reaction sequence 3:
(1) Glycine + Lipoylprotein <=> [Protein]-S8-aminomethyldihydrolipoyllysine + CO2 (R03425, EC 1.4.4.2). Catalysed by glycine cleavage system P protein (glycine dehydrogenase): gcvP (CEY12_06545).
(2) [Protein]-S8-aminomethyldihydrolipoyllysine + Tetrahydrofolate <=> Dihydrolipoylprotein + 5,10-Methylenetetrahydrofolate + Ammonia (R04125, EC 2.1.2.10). Catalysed by glycine cleavage system T protein (aminomethyltransferase): gcvT (CEY12_22080).
(3) Dihydrolipoylprotein <=> Lipoylprotein. Dihydrolipoylprotein + NAD+ <=> Lipoylprotein + NADH + H+ (R03815, EC 1.8.1.4). Catalysed by dihydrolipoyl dehydrogenase: lpdA.
(4) From the substrate of step 2: Glycine + Tetrahydrofolate => Ammonia + 5,10-Methylenetetrahydrofolate. Glycine + Tetrahydrofolate + NAD+ <=> 5,10-Methylenetetrahydrofolate + Ammonia + CO2 + NADH + H+ (R01221, EC 1.4.1.27). Catalysed by glycine cleavage system P protein (glycine dehydrogenase): gcvP; dihydrolipoyl dehydrogenase: lpdA; glycine cleavage system T protein (aminomethyltransferase): gcvT; glycine cleavage system H protein: gcvH (CEY12_17645).

Further reactions:
* 2-Oxoglutarate + Thiamin diphosphate => 3-Carboxy-1-hydroxypropyl-ThPP. 2-Oxoglutarate + Thiamin diphosphate <=> 3-Carboxy-1-hydroxypropyl-ThPP + CO2 (R00621, EC 1.2.4.2). Catalysed by 2-oxoglutarate dehydrogenase E1 component: CEY12_05130.
* 3-Carboxy-1-hydroxypropyl-ThPP + Enzyme N6-(lipoyl)lysine <=> [Dihydrolipoyllysine-residue succinyltransferase] S-succinyldihydrolipoyllysine + Thiamin diphosphate (R03316, EC 1.2.4.2). Catalysed by 2-oxoglutarate dehydrogenase E1 component: CEY12_05130.
* Links Thiamin diphosphate + 3-Methyl-2-oxobutanoic acid and 2-Methyl-1-hydroxypropyl-ThPP. 3-Methyl-2-oxobutanoic acid + Thiamin diphosphate <=> 2-Methyl-1-hydroxypropyl-ThPP + CO2 (R07599, EC 1.2.4.4). Catalysed by 2-oxoisovalerate dehydrogenase E1 component: CEY12_21270.
* Links 2-Methyl-1-hydroxypropyl-ThPP + Enzyme N6-(lipoyl)lysine and Thiamin diphosphate + [Dihydrolipoyllysine-residue (2-methylpropanoyl)transferase] S-(2-methylpropanoyl)dihydrolipoyllysine. 2-Methyl-1-hydroxypropyl-ThPP + Enzyme N6-(lipoyl)lysine <=> [Dihydrolipoyllysine-residue (2-methylpropanoyl)transferase] S-(2-methylpropanoyl)dihydrolipoyllysine + Thiamin diphosphate (R07600, EC 1.2.4.4). Catalysed by 2-oxoisovalerate dehydrogenase E1 component: CEY12_21270.
* Links Thiamin diphosphate + 4-Methyl-2-oxopentanoate and 3-Methyl-1-hydroxybutyl-ThPP. 4-Methyl-2-oxopentanoate + Thiamin diphosphate <=> 3-Methyl-1-hydroxybutyl-ThPP + CO2 (R07601, EC 1.2.4.4). Catalysed by 2-oxoisovalerate dehydrogenase E1 component: CEY12_21270.
* Links 3-Methyl-1-hydroxybutyl-ThPP + Enzyme N6-(lipoyl)lysine and Thiamin diphosphate + [Dihydrolipoyllysine-residue (2-methylpropanoyl)transferase] S-(3-methylbutanoyl)dihydrolipoyllysine. 3-Methyl-1-hydroxybutyl-ThPP + Enzyme N6-(lipoyl)lysine <=> [Dihydrolipoyllysine-residue (2-methylpropanoyl)transferase] S-(3-methylbutanoyl)dihydrolipoyllysine + Thiamin diphosphate (R07602, EC 1.2.4.4). Catalysed by 2-oxoisovalerate dehydrogenase E1 component: CEY12_21270.
* Links Thiamin diphosphate + (S)-3-Methyl-2-oxopentanoic acid and 2-Methyl-1-hydroxybutyl-ThPP. (S)-3-Methyl-2-oxopentanoic acid + Thiamin diphosphate <=> 2-Methyl-1-hydroxybutyl-ThPP + CO2 (R07603, EC 1.2.4.4). Catalysed by 2-oxoisovalerate dehydrogenase E1 component: CEY12_21270.
* Links 2-Methyl-1-hydroxybutyl-ThPP + Enzyme N6-(lipoyl)lysine and Thiamin diphosphate + [Dihydrolipoyllysine-residue (2-methylpropanoyl)transferase] S-(2-methylbutanoyl)dihydrolipoyllysine. 2-Methyl-1-hydroxybutyl-ThPP + Enzyme N6-(lipoyl)lysine <=> [Dihydrolipoyllysine-residue (2-methylpropanoyl)transferase] S-(2-methylbutanoyl)dihydrolipoyllysine + Thiamin diphosphate (R07604, EC 1.2.4.4). Catalysed by 2-oxoisovalerate dehydrogenase E1 component: CEY12_21270.
* [Dihydrolipoyllysine-residue succinyltransferase] S-glutaryldihydrolipoyllysine => Enzyme N6-(dihydrolipoyl)lysine + Glutaryl-CoA. Glutaryl-CoA + Enzyme N6-(dihydrolipoyl)lysine <=> CoA + [Dihydrolipoyllysine-residue succinyltransferase] S-glutaryldihydrolipoyllysine (R02571, EC 2.3.1.61). Catalysed by 2-oxoglutarate dehydrogenase E2 component (dihydrolipoamide succinyltransferase): CEY12_05045, CEY12_05125.
* [Dihydrolipoyllysine-residue succinyltransferase] S-succinyldihydrolipoyllysine => Succinyl-CoA + Enzyme N6-(dihydrolipoyl)lysine. Succinyl-CoA + Enzyme N6-(dihydrolipoyl)lysine <=> CoA + [Dihydrolipoyllysine-residue succinyltransferase] S-succinyldihydrolipoyllysine (R02570, EC 2.3.1.61). Catalysed by 2-oxoglutarate dehydrogenase E2 component (dihydrolipoamide succinyltransferase): CEY12_05045, CEY12_05125.

Name of this pathway: Lipoic acid metabolism - Chryseobacterium sp. T16E-39
KEGG pathway chry00785
Class: Metabolism > Metabolism of cofactors and vitamins

Modules complete in this genome:
* Glycine cleavage system (M00621)
* Pyruvate oxidation, pyruvate => acetyl-CoA (M00307)
* Lipoic acid biosynthesis, plants and bacteria, octanoyl-ACP => dihydrolipoyl-E2/H (M00881)
